Fischerella-sp-NIES-3754 (paromita98/RECONSTRUCTION-OF-GENOME-SCALE-METABOLIC-MODEL): L-lysine biosynthesis VI
Organism: an organism or community that the file does not name
8 reactions and 7 genes.

1. ATP:L-aspartate 4-phosphotransferase (rxn00337_c0), EC 2.7.2.4
   ATP + L-Aspartate <=> ADP + 4-Phospho-L-aspartate  (cytosol)
   Genes: NZ_AP017305_1_2913479_2914735

2. L-Aspartate-4-semialdehyde:NADP+ oxidoreductase (phosphorylating) (rxn01643_c0), EC 1.2.1.11
   Phosphate + NADP + L-Aspartate4-semialdehyde <=> H+ + NADPH + 4-Phospho-L-aspartate  (cytosol)
   Genes: NZ_AP017305_1_1489465_1490454

3. L-Aspartate-4-semialdehyde hydro-lyase (adding pyruvate and cyclizing) (rxn01644_c0), EC 4.3.3.7, 4.2.1.52
   Pyruvate + L-Aspartate4-semialdehyde => H2O + H+ + (2S,4S)-4-Hydroxy-2,3,4,5-tetrahydrodipicolinate  (cytosol)
   Genes: NZ_AP017305_1_1490636_1491466

4. 2,3,4,5-Tetrahydrodipicolinate:NAD+ oxidoreductase (rxn02928_c0), EC 1.17.1.8, 1.3.1.26
   H+ + NADH + (2S,4S)-4-Hydroxy-2,3,4,5-tetrahydrodipicolinate => H2O + NAD + tetrahydrodipicolinate  (cytosol)
   Genes: NZ_AP017305_1_530328_531143

5. 2,3,4,5-Tetrahydrodipicolinate:NADP+ oxidoreductase (rxn02929_c0), EC 1.17.1.8, 1.3.1.26
   H+ + NADPH + (2S,4S)-4-Hydroxy-2,3,4,5-tetrahydrodipicolinate => H2O + NADP + tetrahydrodipicolinate  (cytosol)
   Genes: NZ_AP017305_1_530328_531143

6. LL-2,6-Diaminoheptanedioate 2-epimerase (rxn01974_c0), EC 5.1.1.7
   LL-2,6-Diaminopimelate <=> meso-2,6-Diaminopimelate  (cytosol)
   Genes: NZ_AP017305_1_5794173_5795015

7. meso-2,6-diaminoheptanedioate carboxy-lyase (L-lysine-forming) (rxn00313_c0), EC 4.1.1.20
   H+ + meso-2,6-Diaminopimelate => CO2 + L-Lysine  (cytosol)
   Genes: NZ_AP017305_1_820247_821518

8. LL-2,6-diaminoheptanedioate:2-oxoglutarate aminotransferase (rxn07441_c0), EC 2.6.1.83
   2-Oxoglutarate + LL-2,6-Diaminopimelate => H2O + H+ + L-Glutamate + tetrahydrodipicolinate  (cytosol)
   Genes: NZ_AP017305_1_1383175_1384401

Genes: NZ_AP017305_1_820247_821518, NZ_AP017305_1_2913479_2914735, NZ_AP017305_1_1489465_1490454, NZ_AP017305_1_1490636_1491466, NZ_AP017305_1_5794173_5795015, NZ_AP017305_1_530328_531143, NZ_AP017305_1_1383175_1384401